KBase model GCF_000439435.1: Alanine, aspartate and glutamate metabolism
Organism: Spiroplasma taiwanense CT-1
6 reactions.
The model file names no subsystems; reactions are grouped by the subsystem or pathway that their identifiers have in BiGG, VMH, KEGG or MetaCyc, so a group may be only a fragment of its pathway.

- NADPH + NH3 + 2-Oxoglutarate + H+ -> H2O + NADP + L-Glutamate in the cytosol. L-Glutamate:NADP+ oxidoreductase (deaminating) (EC 1.4.1.3, 1.4.1.4), no gene assigned. KEGG R00248.
- NADH + L-Glutamate + H+ -> 2 H2O + NAD + 1-Pyrroline-5-carboxylate in the cytosol. (S)-1-pyrroline-5-carboxylate:NAD+ oxidoreductase (EC 1.5.1.12), no gene assigned. KEGG R00707.
- Pyruvate + Glycine -> L-Alanine + Glyoxalate in the cytosol. L-Alanine:glyoxylate aminotransferase (EC 2.6.1.44), no gene assigned. KEGG R00369.
- CO2 + L-Alanine -> L-Aspartate + H+ in the cytosol. L-aspartate 4-carboxy-lyase (L-alanine-forming) (EC 4.1.1.12), no gene assigned. KEGG R00397.
- CO2 + NH3 + L-Aspartate -> H2O + 2 H+ + N-Carbamoyl-L-aspartate in the cytosol. N-Carbamoyl-L-aspartate amidohydrolase (EC 3.5.1.7), no gene assigned. KEGG R00484.
- NADH + NH3 + Pyruvate + H+ -> H2O + NAD + L-Alanine in the cytosol. L-Alanine:NAD+ oxidoreductase (deaminating) (EC 1.4.1.1), no gene assigned. KEGG R00396.